One subsystem of KBase model GCF_000006985.1, a genome-scale metabolic model of Chlorobaculum tepidum TLS: 3 reactions and 3 genes.
The model file names no subsystems; reactions are grouped by the subsystem or pathway that their identifiers have in BiGG, VMH, KEGG or MetaCyc, so a group may be only a fragment of its pathway.

- Phosphate + Oxaloacetate + H+ ⇌ H2O + CO2 + Phosphoenolpyruvate in the cytosol. phosphate:oxaloacetate carboxy-lyase (adding phosphate;phosphoenolpyruvate-forming) (EC 4.1.1.31), encoded by CT1640. KEGG R00345.
- ATP + Phosphate + Pyruvate ⇌ PPi + AMP + Phosphoenolpyruvate + 2 H+ in the cytosol. ATP:pyruvate,phosphate phosphotransferase (EC 2.7.9.1), encoded by CT1682. KEGG R00206.
- H2O + Acetylphosphate → Phosphate + Acetate + H+ in the cytosol. Acetyl phosphate phosphohydrolase (EC 3.6.1.7), encoded by CT0126. KEGG R00317.

Genes: CT1640, CT1682, CT0126

Subsystem: Pyruvate metabolism